Fluorobenzoate degradation in Synechocystis sp. PCC 6803 substr. PCC-N
Subsystem of Path2Models BMID000000140716, a genome-scale metabolic model of Synechocystis sp. PCC 6803 substr. PCC-N. It holds 2 reactions and 1 gene.
The model assigns no subsystems; reactions are grouped by the KEGG pathway of their KEGG reaction, so a group may be only a fragment of its pathway. Arrows are two-way because the pipeline did not curate directions.

1. 4-fluoromuconolactone lactonohydrolase, EC 3.1.1.45
   H2O + 4-Fluoromuconolactone <=> 2 H(+) + maleylacetate + fluoride  (intracellular)
   Genes: SYNPCCN_0614

2. 5-fluoromuconolactone lactonohydrolase, EC 3.1.1.45
   H2O + 5-Fluoromuconolactone <=> 2 H(+) + maleylacetate + fluoride  (intracellular)
   Genes: SYNPCCN_0614